Path2Models BMID000000141424: Propanoate metabolism
Organism: Stigmatella aurantiaca (strain DW4/3-1)
20 reactions and 47 genes.
The model assigns no subsystems; reactions are grouped by the KEGG pathway of their KEGG reaction, so a group may be only a fragment of its pathway. Arrows are two-way because the pipeline did not curate directions.

reaction | equation | compartment | EC | gene rule | PMID
Acetyl-CoA:acetyl-CoA C-acetyltransferase | CoA + acetoacetyl-CoA(4-) ⇌ 2 acetyl-CoA(4-) | intracellular | 2.3.1.16, 2.3.1.9 | STAUR_2080 or STAUR_4335 | -
3-Oxopropanoate:NAD+ oxidoreductase (decarboxylating, CoA-acetylating) | CoA + 3-oxopropanoate + NAD(+) ⇌ NADH(2-) + CO(2) + acetyl-CoA(4-) | intracellular | 1.2.1.-, 1.2.1.18, 1.2.1.27 | STAUR_0135 | -
3-Oxopropanoate:NADP+ oxidoreductase (decarboxylating, CoA-acetylating) | CO(2) + acetyl-CoA(4-) + NADPH ⇌ CoA + 3-oxopropanoate + NADP(+) | intracellular | 1.2.1.-, 1.2.1.18 | STAUR_0135 | -
beta-alanine:2-oxoglutarate aminotransferase | 3-oxopropanoate + L-glutamate ⇌ beta-alanine zwitterion + 2-oxoglutarate | intracellular | 2.6.1.19, 2.6.1.55 | STAUR_1378 or STAUR_1585 or STAUR_3136 or STAUR_3537 or STAUR_8044 or MetaCyc_GCZI_1585_MONOMER or MetaCyc_GCZI_3537_MONOMER | -
L-Alanine:3-oxopropanoate aminotransferase | 3-oxopropanoate + L-alanine zwitterion ⇌ beta-alanine zwitterion + pyruvate | intracellular | 2.6.1.18 | STAUR_1378 or STAUR_1585 or STAUR_3136 or STAUR_3537 or STAUR_8044 | -
3-oxopropanoate:NADP+ oxidoreductase (CoA-malonylating) | H(+) + malonyl-CoA(5-) + NADPH ⇌ CoA + 3-oxopropanoate + NADP(+) | intracellular | 1.2.1.-, 1.2.1.18, 1.2.1.75 | STAUR_0135 | -
Acetyl-CoA:carbon-dioxide ligase (ADP-forming) | H(+) + malonyl-CoA(5-) + ADP + phosphate ⇌ acetyl-CoA(4-) + ATP + bicarbonate | intracellular | 6.4.1.2 | STAUR_1680 or STAUR_3456 or STAUR_4502 or STAUR_6253 or STAUR_6436 or STAUR_6437 | -
Propanoyl-CoA:carbon-dioxide ligase (ADP-forming) | H(+) + (S)-methylmalonyl-CoA(5-) + ADP + phosphate ⇌ ATP + bicarbonate + propionyl-CoA(4-) | intracellular | 6.4.1.3 | STAUR_1692 | -
(S)-Methylmalonate semialdehyde:NAD+ oxidoreductase (CoA-propanoylating) | CoA + NAD(+) + (S)-methylmalonate semialdehyde ⇌ NADH(2-) + CO(2) + propionyl-CoA(4-) | intracellular | 1.2.1.27 | STAUR_0135 | -
3-Oxopropanoate:NAD+ oxidoreductase (decarboxylating, CoA-acetylating) | H(+) + NADH(2-) + (R)-methylmalonyl-CoA(5-) ⇌ CoA + NAD(+) + (S)-methylmalonate semialdehyde | intracellular | 1.2.1.18 | STAUR_0135 | -
2-Hydroxybutyrate:NAD+ oxidoreductase | H(+) + NADH(2-) + 2-oxobutanoate ⇌ 2-hydroxybutyrate + NAD(+) | intracellular | 1.1.1.27 | STAUR_5341 | -
Propane-1,3-diol:NAD+ 1-oxidoreductase | H(+) + NADH(2-) + propanal ⇌ propan-1-ol + NAD(+) | intracellular | 1.1.1.1, 1.1.1.202 | MetaCyc_GCZI_114_MONOMER or MetaCyc_GCZI_251_MONOMER or MetaCyc_GCZI_1013_MONOMER or MetaCyc_GCZI_1297_MONOMER or MetaCyc_GCZI_2091_MONOMER or MetaCyc_GCZI_2126_MONOMER or MetaCyc_GCZI_2738_MONOMER or MetaCyc_GCZI_3094_MONOMER or MetaCyc_GCZI_3135_MONOMER or MetaCyc_GCZI_3254_MONOMER or MetaCyc_GCZI_4781_MONOMER or MetaCyc_GCZI_5738_MONOMER or MetaCyc_GCZI_6309_MONOMER or MetaCyc_GCZI_6575_MONOMER or MetaCyc_GCZI_8160_MONOMER or MetaCyc_GCZI_8184_MONOMER | -
Propionyladenylate:CoA propionyltransferase | H(+) + AMP + propionyl-CoA(4-) ⇌ CoA + propanoyl-AMP(1-) | intracellular | 6.2.1.1, 6.2.1.17 | STAUR_3296 or STAUR_7055 | -
ATP:propanoate adenylyltransferase | H(+) + ATP + propionate ⇌ diphosphate(3-) + propanoyl-AMP(1-) | intracellular | 2.8.3.1, 6.2.1.1, 6.2.1.17 | STAUR_3296 or STAUR_7055 | -
Propanoyl-CoA:(acceptor) 2,3-oxidoreductase | Electron-transferring flavoprotein + propionyl-CoA(4-) ⇌ a reduced electron-transfer flavoprotein + acryloyl-CoA(4-) | intracellular | 1.3.8.7, 1.3.99.3 | STAUR_6588 | -
3-Hydroxypropionyl-CoA hydro-lyase | H2O + acryloyl-CoA(4-) ⇌ 3-hydroxypropanoyl-CoA(4-) | intracellular | 4.2.1.116, 4.2.1.17 | STAUR_2900 or STAUR_4320 or STAUR_6081 or STAUR_6944 | -
ATP:propanoate phosphotransferase | ATP + propionate ⇌ propanoyl phosphate + ADP | intracellular | 2.7.2.1, 2.7.2.15 | STAUR_8248 | -
Succinate:CoA ligase (ADP-forming) | ADP + phosphate + succinyl-CoA(5-) ⇌ CoA + succinate(2-) + ATP | intracellular | 6.2.1.4, 6.2.1.5 | STAUR_4054 or STAUR_4055 | -
Succinate:CoA ligase (GDP-forming) | H(+) + CoA + succinate(2-) + GTP ⇌ GDP(2-) + phosphate + succinyl-CoA(5-) | intracellular | 6.2.1.4 | STAUR_4054 or STAUR_4055 | -
(R)-Methylmalonyl-CoA CoA-carbonylmutase | succinyl-CoA(5-) ⇌ (R)-methylmalonyl-CoA(5-) | intracellular | 5.4.99.2 | STAUR_6822 or STAUR_6823 or STAUR_6825 | -

Genes: STAUR_4054, STAUR_4055, STAUR_2080, STAUR_4335, STAUR_6822, STAUR_6823, STAUR_6825, STAUR_1692, STAUR_0135, STAUR_2900, STAUR_4320, STAUR_6081, STAUR_6944, STAUR_1378, STAUR_1585, STAUR_3136, STAUR_3537, STAUR_8044, MetaCyc_GCZI_1585_MONOMER, MetaCyc_GCZI_3537_MONOMER, STAUR_1680, STAUR_3456, STAUR_4502, STAUR_6253, STAUR_6436, STAUR_6437, STAUR_3296, STAUR_7055, STAUR_8248, STAUR_6588, STAUR_5341, MetaCyc_GCZI_114_MONOMER, MetaCyc_GCZI_251_MONOMER, MetaCyc_GCZI_1013_MONOMER, MetaCyc_GCZI_1297_MONOMER, MetaCyc_GCZI_2091_MONOMER, MetaCyc_GCZI_2126_MONOMER, MetaCyc_GCZI_2738_MONOMER, MetaCyc_GCZI_3094_MONOMER, MetaCyc_GCZI_3135_MONOMER, MetaCyc_GCZI_3254_MONOMER, MetaCyc_GCZI_4781_MONOMER, MetaCyc_GCZI_5738_MONOMER, MetaCyc_GCZI_6309_MONOMER, MetaCyc_GCZI_6575_MONOMER, MetaCyc_GCZI_8160_MONOMER, MetaCyc_GCZI_8184_MONOMER